DP (cumbof/muODE): L-cysteine biosynthesis III (from L-homocysteine)
Organism: an organism or community that the file does not name
6 reactions and 2 genes.

reaction | equation | compartment | EC | gene rule | PMID
rxn00742_c0: L-cystathionine cysteine-lyase (deaminating; 2-oxobutanoate-forming) | H2O + Cystathionine -> NH3 + 2-Oxobutyrate + L-Cysteine | cytosol | 4.4.1.1, 4.4.1.28 | DS996354_1_222 or DS996359_1_523 | -
rxn00566_c0: L-Cysteine hydrogen-sulfide-lyase (deaminating; pyruvate-forming) | H2O + L-Cysteine -> H+ + Pyruvate + NH3 + H2S | cytosol | 4.4.1.1, 4.4.1.28 | DS996354_1_222 or DS996359_1_523 | -
rxn01735_c0: L-Cystine L-Cysteine-lyase (deaminating) | H2O + L-Cystine <-> Pyruvate + NH3 + Thiocysteine | cytosol | 4.4.1.1, 4.4.1.28 | DS996354_1_222 or DS996359_1_523 | -
rxn03263_c0: Selenomethionine methanethiol-lyase (deaminating) | H2O + Selenomethionine <-> NH3 + 2-Oxobutyrate + Methaneselenol | cytosol | 4.4.1.1, 4.4.1.28 | DS996354_1_222 or DS996359_1_523 | -
rxn03374_c0: Selenocystathionine Lysteine-lyase (deaminating) | H2O + Selenocystathionine <-> NH3 + 2-Oxobutyrate + Selenocysteine | cytosol | 4.4.1.1, 4.4.1.28 | DS996354_1_222 or DS996359_1_523 | -
rxn14167_c0: 2-Aminobut-2-enoate aminohydrolase (spontaneous) | H2O + 2-Aminobut-2-enoate -> NH3 + 2-Oxobutyrate | cytosol | 4.4.1.1, 4.4.1.28 | DS996354_1_222 or DS996359_1_523 | -

Genes: DS996354_1_222, DS996359_1_523